SRR9221974.asm1 (Gibbons-Lab/2021_microbiome_course_data): Amino Acid Metabolism
Organism: an organism or community that the file does not name
35 reactions and 17 genes.
The model file names no subsystems; reactions are grouped by the subsystem or pathway that their identifiers have in BiGG, VMH, KEGG or MetaCyc, so a group may be only a fragment of its pathway.

- 2 methylbutyraldehyde + H2O + NAD+ <-> 2 methyl butanoic acid + 2 H+ + NADH in the cytosol. 2 methylbutanal dehydrogenase acid forming, no gene assigned.
- O-Acetyl-L-serine + Reduced thioredoxin + Thiosulfate -> Acetate + L-Cysteine + Sulfite + Oxidized thioredoxin + H+ in the cytosol. O3-Acetyl-L-serine acetate-lyase (adding hydrogen sulfide), encoded by k79_83_131.
- 2-Oxoglutarate + L-Cysteine -> L-Glutamate + Mercaptopyruvate in the cytosol. Aspartate transaminase, encoded by k79_81_50.
- 2-Oxoglutarate + N6 Acetyl LL 2 6 diaminoheptanedioate + H+ <-> N Acetyl L 2 amino 6 oxopimelate + L-Glutamate in the cytosol. Acetyldiaminopimelate transaminase, no gene assigned.
- Ala L glu L + H2O <-> L-Alanine + L-Glutamate in the cytosol. Aminopeptidase, encoded by k79_65_37.
- Ala L asp L + H2O <-> L-Alanine + L-Aspartate in the cytosol. Aminopeptidase, encoded by k79_65_37.
- H2O + H+ + Met L ala L C8H16N2O3S <-> L-Alanine + L-Methionine in the cytosol. Aminopeptidase, encoded by k79_65_37.
- Gly asp L + H2O <-> L-Aspartate + Glycine in the cytosol. Aminopeptidase, encoded by k79_65_37.
- L-Arogenate + Oxaloacetate <-> L-Aspartate + Prephenate + H+ in the cytosol. L-Aspartate 2-oxoglutarate aminotransferase, encoded by k79_77_60.
- L-Aspartate + ATP + L-Citrulline -> AMP + N(omega)-(L-Arginino)succinate + Diphosphate + H+ in the cytosol. Argininosuccinate synthase, reversible, no gene assigned.
- Gly asn L + H2O <-> L-Asparagine + Glycine in the cytosol. Aminopeptidase, encoded by k79_65_37.
- Gly glu L + H2O <-> L-Glutamate + Glycine in the cytosol. Aminopeptidase, encoded by k79_65_37.
- N2-Acetyl-L-ornithine + L-Glutamate <-> N-Acetyl-L-glutamate + Ornithine in the cytosol. Ornithine transacetylase (EC 2.3.1.35), no gene assigned.
- Gly pro L C7H12N2O3 + H2O -> Glycine + H+ + L-Proline in the cytosol. Aminopeptidase, encoded by k79_65_37.
- H2O + Proline-histidine-glutamine tripeptide -> L-Glutamate + L-Histidine + L-Proline in the cytosol. Aminopeptidase, encoded by k79_65_37.
- H2O + Serine-glutamine-glycine tripeptide -> L-Glutamate + Glycine + L-Serine in the cytosol. Aminopeptidase, encoded by k79_65_37.
- 4-Phospho-L-aspartate + NADPH + H+ <-> L-Aspartate 4-semialdehyde + NADP+ + Phosphate in the cytosol. Aspartate-semialdehyde dehydrogenase, encoded by k79_77_97.
- 2 ATP + L-Glutamine + H2O + Bicarbonate -> 2 ADP + Carbamoyl phosphate + L-Glutamate + 2 H+ + Phosphate in the cytosol. Carbamoyl-phosphate synthase (glutamine-hydrolysing), encoded by k79_45_27 and k79_45_28.
- D-Erythrose 4-phosphate + H2O + Phosphoenolpyruvate -> 2-Dehydro-3-deoxy-D-arabino-heptonate 7-phosphate + Phosphate in the cytosol. 3-deoxy-D-arabino-heptulosonate 7-phosphate synthetase, encoded by k79_83_44.
- 2-Dehydro-3-deoxy-D-arabino-heptonate 7-phosphate -> 3-Dehydroquinate + Phosphate in the cytosol. 3-dehydroquinate synthase, encoded by k79_83_95.
- H2O + L-Histidinol phosphate -> L-Histidinol + Phosphate in the cytosol. Histidinol-phosphatase, encoded by k79_65_2.
- Glyceraldehyde 3-phosphate + L-Glutamine + Alpha-D-Ribose 5-phosphate -> L-Glutamate + 3 H2O + H+ + Phosphate + Pyridoxal 5'-phosphate in the cytosol. Pyridoxal-5-phosphate synthase, encoded by k79_116_52 and k79_116_53.
- Glyceraldehyde 3-phosphate + L-Glutamine + D-Ribulose 5-phosphate -> L-Glutamate + 3 H2O + H+ + Phosphate + Pyridoxal 5'-phosphate in the cytosol. Pyridoxal-5-phosphate synthase, encoded by k79_116_52 and k79_116_53.
- 2-Methylbutanoyl-CoA + Phosphate -> 2 methylbutanoyl p + CoA in the cytosol. 2 oxobutanoyl coa phosphotransacetylation, encoded by k79_47_48.
- 2 methylbutanoyl p + ADP -> 2 methyl butanoic acid + ATP in the cytosol. 2 methylbutanoyl p acyl kinase, encoded by k79_123_87.
- Isovaleryl-CoA + Phosphate -> CoA + Isovaleryl phosphate in the cytosol. Isovaleryl coa phosphotransacetylation, encoded by k79_47_48.
- ADP + Isovaleryl phosphate -> 3 methylbutanoic acid + ATP in the cytosol. Isovaleryl p acyl kinase, encoded by k79_123_87.
- Isobutyryl-CoA + Phosphate -> CoA + Isobutyryl phosphate in the cytosol. Isobutyryl phosphotransacetylase, encoded by k79_47_48.
- ADP + Isobutyryl phosphate -> 2 methylpropanoic acid + ATP in the cytosol. Isobutyryl p acyl kinase, encoded by k79_123_87.
- 2 methylpropanoic acid [cytosol] + H+ [cytosol] <-> 2 methylpropanoic acid [extracellular space] + H+ [extracellular space]. 2 methylpropanoic acid transport H symport, no gene assigned.
- ATP + Shikimate -> ADP + Shikimate 5-phosphate + H+ in the cytosol. Shikimate kinase, encoded by k79_84_98.
- Phosphoenolpyruvate + Shikimate 5-phosphate <-> 5-O-(1-Carboxyvinyl)-3-phosphoshikimate + Phosphate in the cytosol. 3-phosphoshikimate 1-carboxyvinyltransferase, encoded by k79_83_94.
- 5-O-(1-Carboxyvinyl)-3-phosphoshikimate -> Chorismate + Phosphate in the cytosol. Chorismate synthase, encoded by k79_83_96.
- O2 + Phenylpyruvate -> Benzaldehyde + H+ + Oxalate in the cytosol. Phenylpyruvate oxidation chemical, no gene assigned.
- L-Homoserine + O-Phospho-L-serine -> O-Phospho-L-homoserine + L-Serine in the cytosol. Phosphoserine:homoserine phosphotransferase, no gene assigned.